AGORA2 Escherichia coli P0304816 9: Fatty acid synthesis
Organism: Escherichia coli P0304816 9
127 reactions and 10 genes.

- 2-methylpropionyl-ACP,isobutyryl-ACP + H+ + Malonyl-[acyl-carrier protein] → 4-methyl-3-oxo-pentanoyl-ACP + acyl carrier protein + CO2 in the cytosol. 2-methylpropionyl-ACPmalonyl-[acyl-carrier-protein] C-acyltransferase (decarboxylating) (EC 2.3.1.41), encoded by ECP03048169_RS06580 and ECP03048169_RS06600.
- 4-methyl-3-oxo-pentanoyl-ACP + H+ + NADPH ⇌ 4-methyl-3-hydroxy-pentanoyl-ACP + NADP+ in the cytosol. 4-methyl-3-oxo-pentanoyl-ACPNADP+ oxidoreductase (EC 1.1.1.100), encoded by ECP03048169_RS06590 or ECP03048169_RS23055.
- 3-methylbutanoyl-ACP,isovaleryl-ACP + H+ + Malonyl-[acyl-carrier protein] → 5-methyl-3-oxo-hexanoyl-ACP + acyl carrier protein + CO2 in the cytosol. 3-methylbutanoyl-ACPmalonyl-[acyl-carrier-protein] C-acyltransferase (decarboxylating) (EC 2.3.1.41), encoded by ECP03048169_RS06580 and ECP03048169_RS06600.
- 5-methyl-3-oxo-hexanoyl-ACP + H+ + NADPH ⇌ 5-methyl-3-hydroxy-hexanoyl-ACP + NADP+ in the cytosol. 5-methyl-3-oxo-hexanoyl-ACPNADP+ oxidoreductase (EC 1.1.1.100), encoded by ECP03048169_RS06590 or ECP03048169_RS23055.
- 5-methyl-3-hydroxy-hexanoyl-ACP → 5-methyl-trans-hex-2-enoyl-ACP + H2O in the cytosol. 5-methyl-3-hydroxy-hexanoyl-ACP hydro-lyase (EC 4.2.1.59), no gene assigned.
- 5-methyl-trans-hex-2-enoyl-ACP + H+ + NADH → 5-methyl-hexanoyl-ACP + NAD+ in the cytosol. 5-methyl-trans-hex-2-enoyl-ACPNAD+ oxidoreductase (A-specific) (EC 1.3.1.9), encoded by ECP03048169_RS07835.
- 5-methyl-hexanoyl-ACP + H+ + Malonyl-[acyl-carrier protein] → 7-methyl-3-oxo-octanoyl-ACP + acyl carrier protein + CO2 in the cytosol. 5-methyl-hexanoyl-ACPmalonyl-[acyl-carrier-protein] C-acyltransferase (decarboxylating) (EC 2.3.1.41), encoded by ECP03048169_RS06600 and ECP03048169_RS06580.
- 7-methyl-3-oxo-octanoyl-ACP + H+ + NADPH ⇌ 7-methyl-3-hydroxy-octanoyl-ACP + NADP+ in the cytosol. 7-methyl-3-oxo-octanoyl-ACPNADP+ oxidoreductase (EC 1.1.1.100), encoded by ECP03048169_RS06590 or ECP03048169_RS23055.
- 7-methyl-3-hydroxy-octanoyl-ACP → 7-methyl-trans-oct-2-enoyl-ACP + H2O in the cytosol. 7-methyl-3-hydroxy-octanoyl-ACP hydro-lyase (EC 4.2.1.59), no gene assigned.
- 7-methyl-trans-oct-2-enoyl-ACP + H+ + NADH → 7-methyl-octanoyl-ACP + NAD+ in the cytosol. 7-methyl-trans-oct-2-enoyl-ACPNAD+ oxidoreductase (A-specific) (EC 1.3.1.9), encoded by ECP03048169_RS07835.
- 7-methyl-octanoyl-ACP + H+ + Malonyl-[acyl-carrier protein] → 9-methyl-3-oxo-decanoyl-ACP + acyl carrier protein + CO2 in the cytosol. 7-methyl-octanoyl-ACPmalonyl-[acyl-carrier-protein] C-acyltransferase (decarboxylating) (EC 2.3.1.41), encoded by ECP03048169_RS06600 and ECP03048169_RS06580.
- 9-methyl-3-oxo-decanoyl-ACP + H+ + NADPH ⇌ 9-methyl-3-hydroxy-decanoyl-ACP + NADP+ in the cytosol. 9-methyl-3-oxo-decanoyl-ACPNADP+ oxidoreductase (EC 1.1.1.100), encoded by ECP03048169_RS06590 or ECP03048169_RS23055.
- 9-methyl-3-hydroxy-decanoyl-ACP → 9-methyl-trans-dec-2-enoyl-ACP + H2O in the cytosol. 9-methyl-3-hydroxy-decanoyl-ACP hydro-lyase (EC 4.2.1.59), no gene assigned.
- 9-methyl-trans-dec-2-enoyl-ACP + H+ + NADH → 9-methyl-decanoyl-ACP + NAD+ in the cytosol. 9-methyl-trans-dec-2-enoyl-ACPNAD+ oxidoreductase (A-specific) (EC 1.3.1.9), encoded by ECP03048169_RS07835.
- 9-methyl-decanoyl-ACP + H+ + Malonyl-[acyl-carrier protein] → 11-methyl-3-oxo-dodecanoyl-ACP + acyl carrier protein + CO2 in the cytosol. 9-methyl-decanoyl-ACPmalonyl-[acyl-carrier-protein] C-acyltransferase (decarboxylating) (EC 2.3.1.41), encoded by ECP03048169_RS06580 and ECP03048169_RS06600.
- 11-methyl-3-oxo-dodecanoyl-ACP + H+ + NADPH ⇌ 11-methyl-3-hydroxy-dodecanoyl-ACP + NADP+ in the cytosol. 11-methyl-3-oxo-dodecanoyl-ACPNADP+ oxidoreductase (EC 1.1.1.100), encoded by ECP03048169_RS06590 or ECP03048169_RS23055.
- 11-methyl-3-hydroxy-dodecanoyl-ACP → 11-methyl-trans-dodec-2-enoyl-ACP + H2O in the cytosol. 11-methyl-3-hydroxy-dodecanoyl-ACP hydro-lyase (EC 4.2.1.59), no gene assigned.
- 11-methyl-trans-dodec-2-enoyl-ACP + H+ + NADH → 11-methyl-dodecanoyl-ACP + NAD+ in the cytosol. 11-methyl-trans-dodec-2-enoyl-ACPNAD+ oxidoreductase (A-specific) (EC 1.3.1.9), encoded by ECP03048169_RS07835.
- 11-methyl-dodecanoyl-ACP + H+ + Malonyl-[acyl-carrier protein] → 13-methyl-3-oxo-tetra-decanoyl-ACP + acyl carrier protein + CO2 in the cytosol. 11-methyl-dodecanoyl-ACPmalonyl-[acyl-carrier-protein] C-acyltransferase (decarboxylating) (EC 2.3.1.41), encoded by ECP03048169_RS06600 and ECP03048169_RS06580.
- 13-methyl-3-oxo-tetra-decanoyl-ACP + H+ + NADPH ⇌ 13-methyl-3-hydroxy-tetra-decanoyl-ACP + NADP+ in the cytosol. 13-methyl-3-oxo-tetra-decanoyl-ACPNADP+ oxidoreductase (EC 1.1.1.100), encoded by ECP03048169_RS06590 or ECP03048169_RS23055.
- 13-methyl-3-hydroxy-tetra-decanoyl-ACP → 13-methyl-trans-tetra-dec-2-enoyl-ACP + H2O in the cytosol. 13-methyl-3-hydroxy-tetra-decanoyl-ACP hydro-lyase (EC 4.2.1.59), no gene assigned.
- 13-methyl-trans-tetra-dec-2-enoyl-ACP + H+ + NADH → 13-methyl-tetra-decanoyl-ACP + NAD+ in the cytosol. 13-methyl-trans-tetra-dec-2-enoyl-ACPNAD+ oxidoreductase (A-specific) (EC 1.3.1.9), encoded by ECP03048169_RS07835.
- 13-methyl-tetra-decanoyl-ACP + H+ + Malonyl-[acyl-carrier protein] → 15-methyl-3-oxo-hexa-decanoyl-ACP + acyl carrier protein + CO2 in the cytosol. 13-methyl-tetra-decanoyl-ACPmalonyl-[acyl-carrier-protein] C-acyltransferase (decarboxylating) (EC 2.3.1.41), encoded by ECP03048169_RS06580 and ECP03048169_RS06600.
- 15-methyl-3-oxo-hexa-decanoyl-ACP + H+ + NADPH ⇌ 15-methyl-3-hydroxy-hexa-decanoyl-ACP + NADP+ in the cytosol. 15-methyl-3-oxo-hexa-decanoyl-ACPNADP+ oxidoreductase (EC 1.1.1.100), encoded by ECP03048169_RS06590 or ECP03048169_RS23055.
- 15-methyl-3-hydroxy-hexa-decanoyl-ACP → 15-methyl-trans-hexa-dec-2-enoyl-ACP + H2O in the cytosol. 15-methyl-3-hydroxy-hexa-decanoyl-ACP hydro-lyase (EC 4.2.1.59), no gene assigned.
- 15-methyl-trans-hexa-dec-2-enoyl-ACP + H+ + NADH → 15-methyl-hexa-decanoyl-ACP + NAD+ in the cytosol. 15-methyl-trans-hexa-dec-2-enoyl-ACPNAD+ oxidoreductase (A-specific) (EC 1.3.1.9), encoded by ECP03048169_RS07835.
- 2-methylbutanoyl-ACP,2-methylbutyryl-ACP + H+ + Malonyl-[acyl-carrier protein] → 4-methyl-3-oxo-hexanoyl-ACP + acyl carrier protein + CO2 in the cytosol. 4-methyl-3-oxo-hexanoyl-ACPmalonyl-[acyl-carrier-protein] C-acyltransferase (decarboxylating) (EC 2.3.1.41), encoded by ECP03048169_RS06580 and ECP03048169_RS06600.
- 4-methyl-3-oxo-hexanoyl-ACP + H+ + NADPH ⇌ 4-methyl-3-hydroxy-hexanoyl-ACP + NADP+ in the cytosol. 4-methyl-3-oxo-hexanoyl-ACPNADP+ oxidoreductase (EC 1.1.1.100), encoded by ECP03048169_RS23055 or ECP03048169_RS06590.
- 4-methyl-3-hydroxy-hexanoyl-ACP → 4-methyl-trans-hex-2-enoyl-ACP + H2O in the cytosol. 4-methyl-3-hydroxy-hexanoyl-ACP hydro-lyase (EC 4.2.1.59), no gene assigned.
- 4-methyl-trans-hex-2-enoyl-ACP + H+ + NADH → 4-methyl-hexanoyl-ACP + NAD+ in the cytosol. 4-methyl-trans-hex-2-enoyl-ACPNAD+ oxidoreductase (A-specific) (EC 1.3.1.9), encoded by ECP03048169_RS07835.
- 4-methyl-hexanoyl-ACP + H+ + Malonyl-[acyl-carrier protein] → 6-methyl-3-oxo-octanoyl-ACP + acyl carrier protein + CO2 in the cytosol. 4-methyl-hexanoyl-ACPmalonyl-[acyl-carrier-protein] C-acyltransferase (decarboxylating) (EC 2.3.1.41), encoded by ECP03048169_RS06600 and ECP03048169_RS06580.
- 6-methyl-3-oxo-octanoyl-ACP + H+ + NADPH ⇌ 6-methyl-3-hydroxy-octanoyl-ACP + NADP+ in the cytosol. 6-methyl-3-oxo-octanoyl-ACPNADP+ oxidoreductase (EC 1.1.1.100), encoded by ECP03048169_RS23055 or ECP03048169_RS06590.
- 6-methyl-3-hydroxy-octanoyl-ACP → 6-methyl-trans-oct-2-enoyl-ACP + H2O in the cytosol. 6-methyl-3-hydroxy-octanoyl-ACP hydro-lyase (EC 4.2.1.59), no gene assigned.
- 6-methyl-trans-oct-2-enoyl-ACP + H+ + NADH → 6-methyl-octanoyl-ACP + NAD+ in the cytosol. 6-methyl-trans-oct-2-enoyl-ACPNAD+ oxidoreductase (A-specific) (EC 1.3.1.9), encoded by ECP03048169_RS07835.
- 6-methyl-octanoyl-ACP + H+ + Malonyl-[acyl-carrier protein] → 8-methyl-3-oxo-decanoyl-ACP + acyl carrier protein + CO2 in the cytosol. 6-methyl-octanoyl-ACPmalonyl-[acyl-carrier-protein] C-acyltransferase (decarboxylating) (EC 2.3.1.41), encoded by ECP03048169_RS06580 and ECP03048169_RS06600.
- 8-methyl-3-oxo-decanoyl-ACP + H+ + NADPH ⇌ 8-methyl-3-hydroxy-decanoyl-ACP + NADP+ in the cytosol. 8-methyl-3-oxo-decanoyl-ACPNADP+ oxidoreductase (EC 1.1.1.100), encoded by ECP03048169_RS06590 or ECP03048169_RS23055.
- 8-methyl-3-hydroxy-decanoyl-ACP → 8-methyl-trans-dec-2-enoyl-ACP + H2O in the cytosol. 8-methyl-3-hydroxy-decanoyl-ACP hydro-lyase (EC 4.2.1.59), no gene assigned.
- 8-methyl-trans-dec-2-enoyl-ACP + H+ + NADH → 8-methyl-decanoyl-ACP + NAD+ in the cytosol. 8-methyl-trans-dec-2-enoyl-ACPNAD+ oxidoreductase (A-specific) (EC 1.3.1.9), encoded by ECP03048169_RS07835.
- 8-methyl-decanoyl-ACP + H+ + Malonyl-[acyl-carrier protein] → 10-methyl-3-oxo-dodecanoyl-ACP + acyl carrier protein + CO2 in the cytosol. 8-methyl-decanoyl-ACPmalonyl-[acyl-carrier-protein] C-acyltransferase (decarboxylating) (EC 2.3.1.41), encoded by ECP03048169_RS06580 and ECP03048169_RS06600.
- 10-methyl-3-oxo-dodecanoyl-ACP + H+ + NADPH ⇌ 10-methyl-3-hydroxy-dodecanoyl-ACP + NADP+ in the cytosol. 10-methyl-3-oxo-dodecanoyl-ACPNADP+ oxidoreductase (EC 1.1.1.100), encoded by ECP03048169_RS06590 or ECP03048169_RS23055.
- 10-methyl-3-hydroxy-dodecanoyl-ACP → 10-methyl-trans-dodec-2-enoyl-ACP + H2O in the cytosol. 10-methyl-3-hydroxy-dodecanoyl-ACP hydro-lyase (EC 4.2.1.59), no gene assigned.
- 10-methyl-trans-dodec-2-enoyl-ACP + H+ + NADH → 10-methyl-dodecanoyl-ACP + NAD+ in the cytosol. 10-methyl-trans-dodec-2-enoyl-ACPNAD+ oxidoreductase (A-specific) (EC 1.3.1.9), encoded by ECP03048169_RS07835.
- 10-methyl-dodecanoyl-ACP + H+ + Malonyl-[acyl-carrier protein] → 12-methyl-3-oxo-tetra-decanoyl-ACP + acyl carrier protein + CO2 in the cytosol. 10-methyl-dodecanoyl-ACPmalonyl-[acyl-carrier-protein] C-acyltransferase (decarboxylating) (EC 2.3.1.41), encoded by ECP03048169_RS06600 and ECP03048169_RS06580.
- 12-methyl-3-oxo-tetra-decanoyl-ACP + H+ + NADPH ⇌ 12-methyl-3-hydroxy-tetra-decanoyl-ACP + NADP+ in the cytosol. 12-methyl-3-oxo-tetra-decanoyl-ACPNADP+ oxidoreductase (EC 1.1.1.100), encoded by ECP03048169_RS06590 or ECP03048169_RS23055.
- 12-methyl-3-hydroxy-tetra-decanoyl-ACP → 12-methyl-trans-tetra-dec-2-enoyl-ACP + H2O in the cytosol. 12-methyl-3-hydroxy-tetra-decanoyl-ACP hydro-lyase (EC 4.2.1.59), no gene assigned.
- 12-methyl-trans-tetra-dec-2-enoyl-ACP + H+ + NADH → 12-methyl-tetra-decanoyl-ACP + NAD+ in the cytosol. 12-methyl-trans-tetra-dec-2-enoyl-ACPNAD+ oxidoreductase (A-specific) (EC 1.3.1.9), encoded by ECP03048169_RS07835.
- 12-methyl-tetra-decanoyl-ACP + H+ + Malonyl-[acyl-carrier protein] → 14-methyl-3-oxo-hexa-decanoyl-ACP + acyl carrier protein + CO2 in the cytosol. 12-methyl-tetra-decanoyl-ACPmalonyl-[acyl-carrier-protein] C-acyltransferase (decarboxylating) (EC 2.3.1.41), encoded by ECP03048169_RS06600 and ECP03048169_RS06580.
- 14-methyl-3-oxo-hexa-decanoyl-ACP + H+ + NADPH ⇌ 14-methyl-3-hydroxy-hexa-decanoyl-ACP + NADP+ in the cytosol. 14-methyl-3-oxo-hexa-decanoyl-ACPNADP+ oxidoreductase (EC 1.1.1.100), encoded by ECP03048169_RS23055 or ECP03048169_RS06590.
- 14-methyl-3-hydroxy-hexa-decanoyl-ACP → 14-methyl-trans-hexa-dec-2-enoyl-ACP + H2O in the cytosol. 14-methyl-3-hydroxy-hexa-decanoyl-ACP hydro-lyase (EC 4.2.1.59), no gene assigned.
- 14-methyl-trans-hexa-dec-2-enoyl-ACP + H+ + NADH → 14-methyl-hexa-decanoyl-ACP + NAD+ in the cytosol. 14-methyl-trans-hexa-dec-2-enoyl-ACPNAD+ oxidoreductase (A-specific) (EC 1.3.1.9), encoded by ECP03048169_RS07835.
- 10-methyl-trans-undec-2-enoyl-ACP + H+ + NADH → 10-methyl-undecanoyl-ACP + NAD+ in the cytosol. 10-methyl-trans-undec-2-enoyl-ACPNAD+ oxidoreductase (A-specific) (EC 1.3.1.9), encoded by ECP03048169_RS07835.
- 10-methyl-undecanoyl-ACP + H+ + Malonyl-[acyl-carrier protein] → 12-methyl-3-oxo-tridecanoyl-ACP + acyl carrier protein + CO2 in the cytosol. 10-methyl-undecanoyl-ACPmalonyl-[acyl-carrier-protein] C-acyltransferase (decarboxylating) (EC 2.3.1.41), encoded by ECP03048169_RS06580 and ECP03048169_RS06600.
- 12-methyl-3-oxo-tridecanoyl-ACP + H+ + NADPH ⇌ 12-methyl-3-hydroxy-tridecanoyl-ACP + NADP+ in the cytosol. 12-methyl-3-oxo-tridecanoyl-ACPNADP+ oxidoreductase (EC 1.1.1.100), encoded by ECP03048169_RS06590 or ECP03048169_RS23055.
- 12-methyl-trans-tridec-2-enoyl-ACP + H+ + NADH → 12-methyl-tridecanoyl-ACP + NAD+ in the cytosol. 12-methyl-trans-tridec-2-enoyl-ACPNAD+ oxidoreductase (A-specific) (EC 1.3.1.9), encoded by ECP03048169_RS07835.
- 12-methyl-tridecanoyl-ACP + H+ + Malonyl-[acyl-carrier protein] → 14-methyl-3-oxo-pentadecanoyl-ACP + acyl carrier protein + CO2 in the cytosol. 12-methyl-tridecanoyl-ACPmalonyl-[acyl-carrier-protein] C-acyltransferase (decarboxylating) (EC 2.3.1.41), encoded by ECP03048169_RS06580 and ECP03048169_RS06600.
- 14-methyl-3-oxo-pentadecanoyl-ACP + H+ + NADPH ⇌ 14-methyl-3-hydroxy-pentadecanoyl-ACP + NADP+ in the cytosol. 14-methyl-3-oxo-pentadecanoyl-ACPNADP+ oxidoreductase (EC 1.1.1.100), encoded by ECP03048169_RS06590 or ECP03048169_RS23055.
- 14-methyl-trans-pentadec-2-enoyl-ACP + H+ + NADH → 14-methyl-pentadecanoyl-ACP + NAD+ in the cytosol. 14-methyl-trans-pentadec-2-enoyl-ACPNAD+ oxidoreductase (A-specific) (EC 1.3.1.9), encoded by ECP03048169_RS07835.
- 4-methyl-trans-pent-2-enoyl-ACP + H+ + NADH → 4-methyl-pentanoyl-ACP + NAD+ in the cytosol. 4-methyl-trans-pent-2-enoyl-ACPNAD+ oxidoreductase (A-specific) (EC 1.3.1.9), encoded by ECP03048169_RS07835.
- 4-methyl-pentanoyl-ACP + H+ + Malonyl-[acyl-carrier protein] → 6-methyl-3-oxo-heptanoyl-ACP + acyl carrier protein + CO2 in the cytosol. 4-methyl-pentanoyl-ACPmalonyl-[acyl-carrier-protein] C-acyltransferase (decarboxylating) (EC 2.3.1.41), encoded by ECP03048169_RS06600 and ECP03048169_RS06580.
- 6-methyl-3-oxo-heptanoyl-ACP + H+ + NADPH ⇌ 6-methyl-3-hydroxy-heptanoyl-ACP + NADP+ in the cytosol. 6-methyl-3-oxo-heptanoyl-ACPNADP+ oxidoreductase (EC 1.1.1.100), encoded by ECP03048169_RS23055 or ECP03048169_RS06590.
- 6-methyl-trans-hept-2-enoyl-ACP + H+ + NADH → 6-methyl-heptanoyl-ACP + NAD+ in the cytosol. 6-methyl-trans-hept-2-enoyl-ACPNAD+ oxidoreductase (A-specific) (EC 1.3.1.9), encoded by ECP03048169_RS07835.
- 6-methyl-heptanoyl-ACP + H+ + Malonyl-[acyl-carrier protein] → 8-methyl-3-oxo-nonanoyl-ACP + acyl carrier protein + CO2 in the cytosol. 6-methyl-heptanoyl-ACPmalonyl-[acyl-carrier-protein] C-acyltransferase (decarboxylating) (EC 2.3.1.41), encoded by ECP03048169_RS06600 and ECP03048169_RS06580.
- 8-methyl-3-oxo-nonanoyl-ACP + H+ + NADPH ⇌ 8-methyl-3-hydroxy-nonanoyl-ACP + NADP+ in the cytosol. 8-methyl-3-oxo-nonanoyl-ACPNADP+ oxidoreductase (EC 1.1.1.100), encoded by ECP03048169_RS23055 or ECP03048169_RS06590.
- 8-methyl-trans-non-2-enoyl-ACP + H+ + NADH → 8-methyl-nonanoyl-ACP + NAD+ in the cytosol. 8-methyl-trans-non-2-enoyl-ACPNAD+ oxidoreductase (A-specific) (EC 1.3.1.9), encoded by ECP03048169_RS07835.
- 8-methyl-nonanoyl-ACP + H+ + Malonyl-[acyl-carrier protein] → 10-methyl-3-oxo-undecanoyl-ACP + acyl carrier protein + CO2 in the cytosol. 8-methyl-nonanoyl-ACPmalonyl-[acyl-carrier-protein] C-acyltransferase (decarboxylating) (EC 2.3.1.41), encoded by ECP03048169_RS06600 and ECP03048169_RS06580.
- 10-methyl-3-oxo-undecanoyl-ACP + H+ + NADPH ⇌ 10-methyl-3-hydroxy-undecanoyl-ACP + NADP+ in the cytosol. 10-methyl-3-oxo-undecanoyl-ACPNADP+ oxidoreductase (EC 1.1.1.100), encoded by ECP03048169_RS23055 or ECP03048169_RS06590.
- 2-Methylprop-2-enoyl-CoA + H2O → (S)-3-Hydroxyisobutyryl-CoA in the cytosol. 3-hydroxyacyl-CoA dehydratase (3-hydroxyisobutyryl-CoA) (EC 4.2.1.17), encoded by ECP03048169_RS21125 or ECP03048169_RS12825.
- (R)-3-hydroxybutanoyl-CoA(4-) ⇌ crotonoyl-CoA(4-) + H2O in the cytosol. 3-hydroxyacyl-CoA ((R)-3-hydroxybutanoyl-CoA) (EC 4.2.1.55), encoded by ECP03048169_RS23045.
- (S)-3-hydroxybutanoyl-CoA(4-) ⇌ crotonoyl-CoA(4-) + H2O in the cytosol. 3-hydroxyacyl-CoA dehydratase (3-hydroxybutanoyl-CoA) (EC 4.2.1.17), encoded by ECP03048169_RS21125 or ECP03048169_RS12825.
- 2-methylcrotonoyl-CoA(4-) + H2O ⇌ (2S,3S)-3-hydroxy-2-methylbutanoyl-CoA(4-) in the cytosol. 2-Methylprop-2-enoyl-CoA (2-Methylbut-2-enoyl-CoA) (EC 4.2.1.17), encoded by ECP03048169_RS12825 or ECP03048169_RS21125.
- (2S,3S)-3-hydroxy-2-methylbutanoyl-CoA(4-) + NAD+ ⇌ 2-methylacetoacetyl-CoA(4-) + H+ + NADH in the cytosol. 3-hydroxyacyl-CoA dehydrogenase (2-Methylacetoacetyl-CoA) (EC 1.1.1.35), encoded by (ECP03048169_RS21125 or ECP03048169_RS12825) and unknown gene.
- ATP + CoA + tetradecanoate (n-C14:0) → AMP + Diphosphate + Tetradecanoyl-CoA (n-C14:0CoA) in the cytosol. Fatty-Acid- Coenzyme A Ligase (Tetradecanoate) (EC 6.2.1.3), encoded by ECP03048169_RS10160.
- ATP + CoA + Hexadecanoate (n-C16:0) → AMP + Palmitoyl-CoA (n-C16:0CoA) + Diphosphate in the cytosol. C160 Fatty Acid Activation (EC 6.2.1.3), encoded by ECP03048169_RS10160.
- ATP + CoA + Hexadecenoate (n-C16:1) ⇌ AMP + Hexadecenoyl-CoA (n-C16:1CoA) + Diphosphate in the cytosol. Fatty-Acid- Coenzyme A Ligase (Hexadecenoate), encoded by ECP03048169_RS10160.
- ATP + CoA + octadecanoate (n-C18:0) → AMP + Diphosphate + Stearoyl-CoA (n-C18:0CoA) in the cytosol. C180 Fatty Acid Activation (EC 6.2.1.3), encoded by ECP03048169_RS10160.
- ATP + CoA + octadecenoate (n-C18:1) → AMP + Octadecenoyl-CoA (n-C18:1CoA) + Diphosphate in the cytosol. C181 Fatty Acid Activation (EC 6.2.1.3), encoded by ECP03048169_RS10160.
- ATP + CoA + Fatty acid (Anteiso-C15:0) ⇌ fa4coa,Anteiso-C15:0 CoA Anteisopentadecanoyl-CoA + AMP + Diphosphate in the cytosol. fatty-acid--CoA ligase (ANTEISO15) (EC 6.2.1.3), encoded by ECP03048169_RS10160.
- ATP + CoA + Fatty acid (Anteiso-C17:0) ⇌ fa12coa,Anteiso-C17:0 CoA Anteisoheptadecanoyl-CoA + AMP + Diphosphate in the cytosol. fatty-acid--CoA ligase (ANTEISO17) (EC 6.2.1.3), encoded by ECP03048169_RS10160.
- ATP + CoA + Fatty acid (Iso-C14:0) ⇌ AMP + fa1coa,Iso-C14:0 CoA Isotetradecanoyl-CoA + Diphosphate in the cytosol. fatty-acid--CoA ligase (ISO14) (EC 6.2.1.3), encoded by ECP03048169_RS10160.
- ATP + CoA + Fatty acid (Iso-C15:0) ⇌ AMP + fa3coa,Iso-C15:0 CoA Isopentadecanoyl-CoA + Diphosphate in the cytosol. fatty-acid--CoA ligase (ISO15) (EC 6.2.1.3), encoded by ECP03048169_RS10160.
- ATP + CoA + Fatty acid (iso-C16:0) ⇌ AMP + fa6coa,Iso-C16:0 CoA Isohexadecanoyl-CoA + Diphosphate in the cytosol. fatty-acid--CoA ligase (ISO16) (EC 6.2.1.3), encoded by ECP03048169_RS10160.
- ATP + CoA + Fatty acid (Iso-C17:0) ⇌ AMP + fa11coa, Iso-C17:0 CoA Isoheptadecanoyl-CoA + Diphosphate in the cytosol. fatty-acid--CoA ligase (ISO17) (EC 6.2.1.3), encoded by ECP03048169_RS10160.
- Acetoacetyl-CoA + H+ + NADH ⇌ (S)-3-hydroxybutanoyl-CoA(4-) + NAD+ in the cytosol. 3-hydroxyacyl-CoA dehydrogenase (acetoacetyl-CoA) (EC 1.1.1.35), encoded by (ECP03048169_RS12825 or ECP03048169_RS21125) and unknown gene.
- 3-Oxohexanoyl-CoA + H+ + NADH ⇌ (S)-3-Hydroxyhexanoyl-CoA + NAD+ in the cytosol. 3-hydroxyacyl-CoA dehydrogenase (3-oxohexanoyl-CoA) (EC 1.1.1.35), encoded by unknown gene and (ECP03048169_RS21125 or ECP03048169_RS12825).
- 3-Oxooctanoyl-CoA + H+ + NADH ⇌ (S)-3-Hydroxyoctanoyl-CoA + NAD+ in the cytosol. 3-hydroxyacyl-CoA dehydrogenase (3-oxooctanoyl-CoA) (EC 1.1.1.35), encoded by (ECP03048169_RS21125 or ECP03048169_RS12825) and unknown gene.
- (S)-3-Hydroxyoctanoyl-CoA ⇌ H2O + trans-Oct-2-enoyl-CoA in the cytosol. 3-hydroxyacyl-CoA dehydratase (3-hydroxyoctanoyl-CoA) (EC 4.2.1.17), encoded by ECP03048169_RS12825 or ECP03048169_RS21125.
- 3-Oxodecanoyl-CoA + H+ + NADH ⇌ (S)-3-Hydroxydecanoyl-CoA + NAD+ in the cytosol. 3-hydroxyacyl-CoA dehydrogenase (3-oxodecanoyl-CoA) (EC 1.1.1.35), encoded by unknown gene and (ECP03048169_RS21125 or ECP03048169_RS12825).
- (S)-3-Hydroxydecanoyl-CoA ⇌ trans-Dec-2-enoyl-CoA + H2O in the cytosol. 3-hydroxyacyl-CoA dehydratase (3-hydroxydecanoyl-CoA) (EC 4.2.1.17), encoded by ECP03048169_RS12825 or ECP03048169_RS21125.
- 3-Oxododecanoyl-CoA + H+ + NADH ⇌ (S)-3-Hydroxydodecanoyl-CoA + NAD+ in the cytosol. 3-hydroxyacyl-CoA dehydrogenase (3-oxododecanoyl-CoA) (EC 1.1.1.35), encoded by unknown gene and (ECP03048169_RS12825 or ECP03048169_RS21125).
- (S)-3-Hydroxydodecanoyl-CoA ⇌ trans-Dodec-2-enoyl-CoA + H2O in the cytosol. 3-hydroxyacyl-CoA dehydratase (3-hydroxydodecanoyl-CoA) (EC 4.2.1.17), encoded by ECP03048169_RS12825 or ECP03048169_RS21125.
- 3-Oxotetradecanoyl-CoA + H+ + NADH ⇌ (S)-3-Hydroxytetradecanoyl-CoA + NAD+ in the cytosol. 3-hydroxyacyl-CoA dehydrogenase (3-oxotetradecanoyl-CoA) (EC 1.1.1.35), encoded by unknown gene and (ECP03048169_RS12825 or ECP03048169_RS21125).
- (S)-3-Hydroxytetradecanoyl-CoA ⇌ H2O + trans-Tetradec-2-enoyl-CoA in the cytosol. 3-hydroxyacyl-CoA dehydratase (3-hydroxytetradecanoyl-CoA) (EC 4.2.1.17), encoded by ECP03048169_RS21125 or ECP03048169_RS12825.
- 3-oxopalmitoyl-CoA(4-) + H+ + NADH ⇌ (S)-3-Hydroxyhexadecanoyl-CoA + NAD+ in the cytosol. 3-hydroxyacyl-CoA dehydrogenase (3-oxohexadecanoyl-CoA) (EC 1.1.1.35), encoded by unknown gene and (ECP03048169_RS21125 or ECP03048169_RS12825).
- (S)-3-Hydroxyhexadecanoyl-CoA ⇌ H2O + trans-Hexadec-2-enoyl-CoA in the cytosol. 3-hydroxyacyl-CoA dehydratase (3-hydroxyhexadecanoyl-CoA) (EC 4.2.1.17), encoded by ECP03048169_RS21125 or ECP03048169_RS12825.
- (3S)-3-Hydroxyadipyl-CoA + NAD+ → H+ + NADH + 3-Oxoadipyl-CoA in the cytosol. 3-hydroxyadipyl-CoA dehydrogenase (NADH) (EC 1.1.1.35), encoded by unknown gene and (ECP03048169_RS21125 or ECP03048169_RS12825).
- Acetyl-ACP + H+ + Malonyl-[acyl-carrier protein] → acyl carrier protein + Acetoacetyl-ACP + CO2 in the cytosol. beta-ketoacyl-ACP synthase (EC 2.3.1.41), encoded by (ECP03048169_RS06580 and ECP03048169_RS06600) or ECP03048169_RS12740.
- Acetoacetyl-ACP + H+ + NADPH ⇌ (3R)-3-Hydroxyacyl-[acyl-carrier protein] + NADP+ in the cytosol. 3-oxoacyl-[acyl-carrier-protein] reductase (n-C4:0) (EC 1.1.1.100), encoded by ECP03048169_RS23055 or ECP03048169_RS06590.
- (3R)-3-Hydroxyacyl-[acyl-carrier protein] → But-2-enoyl-[acyl-carrier protein] + H2O in the cytosol. 3-hydroxyacyl-[acyl-carrier-protein] dehydratase (n-C4:0) (EC 4.2.1.59), no gene assigned.
- But-2-enoyl-[acyl-carrier protein] + H+ + NADH → Butyryl-ACP (n-C4:0ACP) + NAD+ in the cytosol. enoyl-[acyl-carrier-protein] reductase (NADH) (n-C4:0) (EC 1.3.1.9), encoded by ECP03048169_RS07835.
- Butyryl-ACP (n-C4:0ACP) + H+ + Malonyl-[acyl-carrier protein] → 3-Oxohexanoyl-[acyl-carrier protein] + acyl carrier protein + CO2 in the cytosol. 3-oxoacyl-[acyl-carrier-protein] synthase (n-C6:0) (EC 2.3.1.41), encoded by (ECP03048169_RS06580 and ECP03048169_RS06600) or ECP03048169_RS12740.
- 3-Oxohexanoyl-[acyl-carrier protein] + H+ + NADPH ⇌ (R)-3-Hydroxyhexanoyl-[acyl-carrier protein] + NADP+ in the cytosol. 3-oxoacyl-[acyl-carrier-protein] reductase (n-C6:0) (EC 1.1.1.100), encoded by ECP03048169_RS06590 or ECP03048169_RS23055.
- (R)-3-Hydroxyhexanoyl-[acyl-carrier protein] → H2O + trans-Hex-2-enoyl-[acyl-carrier protein] in the cytosol. 3-hydroxyacyl-[acyl-carrier-protein] dehydratase (n-C6:0) (EC 4.2.1.59), no gene assigned.
- H+ + NADH + trans-Hex-2-enoyl-[acyl-carrier protein] → Hexanoyl-ACP (n-C6:0ACP) + NAD+ in the cytosol. enoyl-[acyl-carrier-protein] reductase (NADH) (n-C6:0) (EC 1.3.1.9), encoded by ECP03048169_RS07835.
- H+ + Hexanoyl-ACP (n-C6:0ACP) + Malonyl-[acyl-carrier protein] → 3-Oxooctanoyl-[acyl-carrier protein] + acyl carrier protein + CO2 in the cytosol. 3-oxoacyl-[acyl-carrier-protein] synthase (n-C8:0) (EC 2.3.1.41), encoded by (ECP03048169_RS06580 and ECP03048169_RS06600) or ECP03048169_RS12740.
- 3-Oxooctanoyl-[acyl-carrier protein] + H+ + NADPH ⇌ (R)-3-Hydroxyoctanoyl-[acyl-carrier protein] + NADP+ in the cytosol. 3-oxoacyl-[acyl-carrier-protein] reductase (n-C8:0) (EC 1.1.1.100), encoded by ECP03048169_RS06590 or ECP03048169_RS23055.
- (R)-3-Hydroxyoctanoyl-[acyl-carrier protein] → H2O + trans-Oct-2-enoyl-[acyl-carrier protein] in the cytosol. 3-hydroxyacyl-[acyl-carrier-protein] dehydratase (n-C8:0) (EC 4.2.1.59), no gene assigned.
- H+ + NADH + trans-Oct-2-enoyl-[acyl-carrier protein] → NAD+ + Octanoyl-ACP (n-C8:0ACP) in the cytosol. enoyl-[acyl-carrier-protein] reductase (NADH) (n-C8:0) (EC 1.3.1.9), encoded by ECP03048169_RS07835.
- H+ + Malonyl-[acyl-carrier protein] + Octanoyl-ACP (n-C8:0ACP) → 3-Oxodecanoyl-[acyl-carrier protein] + acyl carrier protein + CO2 in the cytosol. 3-oxoacyl-[acyl-carrier-protein] synthase (n-C10:0) (EC 2.3.1.41), encoded by (ECP03048169_RS06580 and ECP03048169_RS06600) or ECP03048169_RS12740.
- 3-Oxodecanoyl-[acyl-carrier protein] + H+ + NADPH ⇌ (R)-3-Hydroxydecanoyl-[acyl-carrier protein] + NADP+ in the cytosol. 3-oxoacyl-[acyl-carrier-protein] reductase (n-C10:0) (EC 1.1.1.100), encoded by ECP03048169_RS23055 or ECP03048169_RS06590.
- (R)-3-Hydroxydecanoyl-[acyl-carrier protein] → H2O + trans-Dec-2-enoyl-[acyl-carrier protein] in the cytosol. 3-hydroxyacyl-[acyl-carrier-protein] dehydratase (n-C10:0) (EC 4.2.1.59), no gene assigned.
- H+ + NADH + trans-Dec-2-enoyl-[acyl-carrier protein] → Decanoyl-ACP (n-C10:0ACP) + NAD+ in the cytosol. enoyl-[acyl-carrier-protein] reductase (NADH) (n-C10:0) (EC 1.3.1.9), encoded by ECP03048169_RS07835.
- Decanoyl-ACP (n-C10:0ACP) + H+ + Malonyl-[acyl-carrier protein] → 3-Oxododecanoyl-[acyl-carrier protein] + acyl carrier protein + CO2 in the cytosol. 3-oxoacyl-[acyl-carrier-protein] synthase (n-C12:0) (EC 2.3.1.41), encoded by (ECP03048169_RS06580 and ECP03048169_RS06600) or ECP03048169_RS12740.
- 3-Oxododecanoyl-[acyl-carrier protein] + H+ + NADPH ⇌ (R)-3-Hydroxydodecanoyl-[acyl-carrier protein] + NADP+ in the cytosol. 3-oxoacyl-[acyl-carrier-protein] reductase (n-C12:0) (EC 1.1.1.100), encoded by ECP03048169_RS06590 or ECP03048169_RS23055.
- (R)-3-Hydroxydodecanoyl-[acyl-carrier protein] → H2O + trans-Dodec-2-enoyl-[acyl-carrier protein] in the cytosol. 3-hydroxyacyl-[acyl-carrier-protein] dehydratase (n-C12:0) (EC 4.2.1.59), no gene assigned.
- H+ + NADH + trans-Dodec-2-enoyl-[acyl-carrier protein] → Dodecanoyl-ACP (n-C12:0ACP) + NAD+ in the cytosol. enoyl-[acyl-carrier-protein] reductase (NADH) (n-C12:0) (EC 1.3.1.9), encoded by ECP03048169_RS07835.
- Dodecanoyl-ACP (n-C12:0ACP) + H+ + Malonyl-[acyl-carrier protein] → 3-Oxotetradecanoyl-[acyl-carrier protein] + acyl carrier protein + CO2 in the cytosol. 3-oxoacyl-[acyl-carrier-protein] synthase (n-C14:0) (EC 2.3.1.41), encoded by (ECP03048169_RS06600 and ECP03048169_RS06580) or ECP03048169_RS12740.
- 3-Oxotetradecanoyl-[acyl-carrier protein] + H+ + NADPH ⇌ (R)-3-Hydroxytetradecanoyl-[acyl-carrier protein] + NADP+ in the cytosol. 3-oxoacyl-[acyl-carrier-protein] reductase (n-C14:0) (EC 1.1.1.100), encoded by ECP03048169_RS06590 or ECP03048169_RS23055.
- (R)-3-Hydroxytetradecanoyl-[acyl-carrier protein] → H2O + trans-Tetradec-2-enoyl-[acyl-carrier protein] in the cytosol. 3-hydroxyacyl-[acyl-carrier-protein] dehydratase (n-C14:0) (EC 4.2.1.59), no gene assigned.
- H+ + NADH + trans-Tetradec-2-enoyl-[acyl-carrier protein] → Myristoyl-ACP (n-C14:0ACP) + NAD+ in the cytosol. enoyl-[acyl-carrier-protein] reductase (NADH) (n-C14:0) (EC 1.3.1.9), encoded by ECP03048169_RS07835.
- H+ + Malonyl-[acyl-carrier protein] + Myristoyl-ACP (n-C14:0ACP) → 3-Oxohexadecanoyl-[acyl-carrier protein] + acyl carrier protein + CO2 in the cytosol. 3-oxoacyl-[acyl-carrier-protein] synthase (n-C16:0) (EC 2.3.1.41), encoded by (ECP03048169_RS06600 and ECP03048169_RS06580) or ECP03048169_RS12740.
- 3-Oxohexadecanoyl-[acyl-carrier protein] + H+ + NADPH ⇌ R-3-hydroxypalmitoyl-[acyl-carrier protein] + NADP+ in the cytosol. 3-oxoacyl-[acyl-carrier-protein] reductase (n-C16:0) (EC 1.1.1.100), encoded by ECP03048169_RS23055 or ECP03048169_RS06590.
- R-3-hydroxypalmitoyl-[acyl-carrier protein] → H2O + trans-Hexadec-2-enoyl-[acyl-carrier protein] in the cytosol. 3-hydroxyacyl-[acyl-carrier-protein] dehydratase (n-C16:0) (EC 4.2.1.59), no gene assigned.
- H+ + NADH + trans-Hexadec-2-enoyl-[acyl-carrier protein] → NAD+ + Palmitoyl-ACP (n-C16:0ACP) in the cytosol. enoyl-[acyl-carrier-protein] reductase (NADH) (n-C16:0) (EC 1.3.1.9), encoded by ECP03048169_RS07835.
- H+ + Malonyl-[acyl-carrier protein] + Palmitoyl-ACP (n-C16:0ACP) → 3-Oxooctadecanoyl-[acyl-carrier protein] + acyl carrier protein + CO2 in the cytosol. 3-oxoacyl-[acyl-carrier-protein] synthase (n-C18:0) (EC 2.3.1.41), encoded by ECP03048169_RS06580 and ECP03048169_RS06600.
- 3-Oxooctadecanoyl-[acyl-carrier protein] + H+ + NADPH ⇌ (R)-3-Hydroxyoctadecanoyl-[acyl-carrier protein] + NADP+ in the cytosol. 3-oxoacyl-[acyl-carrier-protein] reductase (n-C18:0) (EC 1.1.1.100), encoded by ECP03048169_RS06590 or ECP03048169_RS23055.
- (R)-3-Hydroxyoctadecanoyl-[acyl-carrier protein] → H2O + trans-octadec-2-enoyl-[acyl-carrier protein] in the cytosol. 3-hydroxyacyl-[acyl-carrier-protein] dehydratase (n-C18:0) (EC 4.2.1.59), no gene assigned.
- H+ + NADH + trans-octadec-2-enoyl-[acyl-carrier protein] → NAD+ + Octadecanoyl-ACP (n-C18:0ACP) in the cytosol. enoyl-[acyl-carrier-protein] reductase (NADH) (n-C18:0) (EC 1.3.1.9), encoded by ECP03048169_RS07835.

Genes: ECP03048169_RS23055, ECP03048169_RS06590, ECP03048169_RS06580, ECP03048169_RS06600, ECP03048169_RS12740, ECP03048169_RS07835, ECP03048169_RS21125, ECP03048169_RS12825, ECP03048169_RS23045, ECP03048169_RS10160